Complex alcohol metabolism in Saccharomyces cerevisiae S288C
Subsystem of Model Exported from COBRA Toolbox (hongzhonglu/yeast_GEM_multi_omics_analysis), a genome-scale metabolic model of Saccharomyces cerevisiae S288C. It holds 14 reactions and 13 genes.

reaction | equation | compartment | EC | gene rule | PMID
3-isopropylmalate 3-methyltransferase | (2R,3S)-3-isopropylmalate + S-adenosyl-L-methionine -> 3-hydroxy-2-isopropyl-4-methoxy-4-oxobutanoate + S-adenosyl-L-homocysteine | cytoplasm | - | TMT1 | -
3-methyl-2-oxobutanoate decarboxylase | 3-methyl-2-oxobutanoate + H+ -> CO2 + isobutyraldehyde | cytoplasm | - | PDC6 or PDC1 or PDC5 | -
aldehyde dehydrogenase (isobutyl alcohol, NAD) | H+ + isobutyraldehyde + NADH -> isobutanol + NAD | cytoplasm | - | ADH5 or SFA1 or ADH1 | -
alcohol acetyltransferase (isobutyl alcohol) | acetyl-CoA + isobutanol -> CoA + isobutyl acetate | cytoplasm | - | ATF2 or ATF1 | -
aldehyde dehydrogenase (isobutyl alcohol, NADP) | H+ + isobutyraldehyde + NADPH -> isobutanol + NADP(+) | cytoplasm | - | ADH7 or ADH6 | -
3-methyl-2-oxopentanoate decarboxylase | (S)-3-methyl-2-oxopentanoate + H+ -> 2-methylbutanal + CO2 | cytoplasm | - | THI3 or PDC6 or PDC1 or PDC5 | -
aldehyde dehydrogenase (2-methylbutanol, NAD) | 2-methylbutanal + H+ + NADH -> 2-methylbutanol + NAD | cytoplasm | - | ADH5 or SFA1 or ADH1 | -
alcohol acetyltransferase (2-methylbutanol) | 2-methylbutanol + acetyl-CoA -> 2-methylbutyl acetate + CoA | cytoplasm | - | ATF2 or ATF1 | -
aldehyde dehydrogenase (2-methylbutanol, NADP) | 2-methylbutanal + H+ + NADPH -> 2-methylbutanol + NADP(+) | cytoplasm | - | ADH7 or YPR1 or ADH6 | -
alcohol acetyltransferase (ethanol) | acetyl-CoA + ethanol -> CoA + ethyl acetate | cytoplasm | - | ATF2 or ATF1 | -
alcohol acetyltransferase (phenylethanol alcohol) | 2-phenylethanol + acetyl-CoA -> CoA + phenethyl acetate | cytoplasm | - | ATF2 or ATF1 | -
aldehyde dehydrogenase (isoamyl alcohol, NAD) | 3-methylbutanal + H+ + NADH -> isoamylol + NAD | cytoplasm | - | ADH5 or SFA1 or ADH1 | -
alcohol acetyltransferase (isoamyl alcohol) | acetyl-CoA + isoamylol -> CoA + isoamyl acetate | cytoplasm | - | ATF2 or ATF1 | -
aldehyde dehydrogenase (isoamyl alcohol, NADP) | 3-methylbutanal + H+ + NADPH -> isoamylol + NADP(+) | cytoplasm | - | ADH7 or ADH6 | -